One subsystem of AGORA2 Lactobacillus reuteri I49, a genome-scale metabolic model of Lactobacillus reuteri I49, version 2.01: 17 reactions and 18 genes.
Reactions are grouped by the subsystem they have in other AGORA2 strains.

- 5-Deoxyadenosine + H2O => 5-deoxyribose + Adenine in the cytoplasm. 5-deoxyadenosine nuclosidase, no gene assigned.
- S-Adenosyl-L-methionine + H+ => S-Adenosylmethioninamine + CO2 in the cytoplasm. Adenosylmethionine Decarboxylase (EC 4.1.1.50), no gene assigned.
- 4-Guanidinobutanamide + H2O => 4-Guanidinobutanoate + Ammonium in the cytoplasm. amidase (EC 3.5.1.4), encoded by Lactobacillus_reuteri_I49__.RAST.CDS.42.
- H2O + 2-Phenylacetamide => Ammonium + phenylacetate in the cytoplasm. amidase (EC 3.5.1.4), encoded by Lactobacillus_reuteri_I49__.RAST.CDS.42.
- Acetamide + H2O => Acetate + Ammonium in the cytoplasm. amidase (EC 3.5.1.4), encoded by Lactobacillus_reuteri_I49__.RAST.CDS.42.
- Acrylamide + H2O => acrylate + Ammonium in the cytoplasm. amidase (EC 3.5.1.4), encoded by Lactobacillus_reuteri_I49__.RAST.CDS.42.
- L-arginine + H2O => L-citrulline + Ammonium in the cytoplasm. Arginine deiminase (EC 3.5.3.6), encoded by Lactobacillus_reuteri_I49__.RAST.CDS.160.
- ATP + CO2 + Ammonium <=> ADP + Carbamoyl phosphate + 2 H+ in the cytoplasm. Carbamate kinase (EC 2.7.2.2), encoded by Lactobacillus_reuteri_I49__.RAST.CDS.130.
- L-Aspartate 4-semialdehyde + NADPH + Putrescine <=> Carboxyspermidine + H2O + NADP+ in the cytoplasm. carboxyspermidine:NADP+ oxidoreductase (EC 1.5.1.43), no gene assigned.
- Carboxyspermidine + 2 H+ => CO2 + Spermidine in the cytoplasm. carboxyspermidine decarboxylase (EC 4.1.1, 4.1.1.96), no gene assigned.
- 2-Oxoglutarate + erythro-4-hydroxy-L-glutamate(1-) => 4-hydroxy-2-oxoglutarate(2-) + L-glutamate in the cytoplasm. L-Erythro-4-Hydroxyglutamate:2-Oxoglutarate Aminotransferase (EC 2.6.1.1), encoded by Lactobacillus_reuteri_I49__.RAST.CDS.1034 or Lactobacillus_reuteri_I49__.RAST.CDS.854 or Lactobacillus_reuteri_I49__.RAST.CDS.1660.
- ATP + L-glutamate => ADP + L-Glutamate 5-phosphate in the cytoplasm. glutamate 5-kinase (EC 2.7.2.11), encoded by Lactobacillus_reuteri_I49__.RAST.CDS.41.
- L-Glutamate 5-phosphate + H+ + NADPH <=> L-Glutamate 5-semialdehyde + NADP+ + phosphate in the cytoplasm. Glutamate-5-semialdehyde dehydrogenase, reversible (EC 1.2.1.41), encoded by Lactobacillus_reuteri_I49__.RAST.CDS.40.
- 5-Methylthioadenosine + H2O => 5-Methylthio-D-ribose + Adenine in the cytoplasm. methylthioadenosine nucleosidase (EC 3.2.2.16), encoded by Lactobacillus_reuteri_I49__.RAST.CDS.324 and Lactobacillus_reuteri_I49__.RAST.CDS.324.
- NADP+ + L-proline <=> 1-Pyrroline-5-carboxylate + 2 H+ + NADPH in the cytoplasm. L-ProlineNADP+ 5-oxidoreductase (EC 1.5.1.2), encoded by Lactobacillus_reuteri_I49__.RAST.CDS.39 or Lactobacillus_reuteri_I49__.RAST.CDS.1639.
- NAD+ + L-proline => 1-Pyrroline-5-carboxylate + 2 H+ + NADH in the cytoplasm. L-ProlineNAD+ 5-Oxidoreductase (EC 1.5.1.2, 1.5.99.8), encoded by Lactobacillus_reuteri_I49__.RAST.CDS.39 or Lactobacillus_reuteri_I49__.RAST.CDS.1639.
- H2O + 2 H+ + Urea => CO2 + 2 Ammonium in the cytoplasm. urease (EC 3.5.1.5), encoded by (Lactobacillus_reuteri_I49__.RAST.CDS.1224 and Lactobacillus_reuteri_I49__.RAST.CDS.1225 and Lactobacillus_reuteri_I49__.RAST.CDS.1226) or (Lactobacillus_reuteri_I49__.RAST.CDS.1222 and Lactobacillus_reuteri_I49__.RAST.CDS.1220 and Lactobacillus_reuteri_I49__.RAST.CDS.1221 and Lactobacillus_reuteri_I49__.RAST.CDS.1223).

Genes: Lactobacillus_reuteri_I49__.RAST.CDS.42, Lactobacillus_reuteri_I49__.RAST.CDS.160, Lactobacillus_reuteri_I49__.RAST.CDS.130, Lactobacillus_reuteri_I49__.RAST.CDS.1034, Lactobacillus_reuteri_I49__.RAST.CDS.854, Lactobacillus_reuteri_I49__.RAST.CDS.1660, Lactobacillus_reuteri_I49__.RAST.CDS.40, Lactobacillus_reuteri_I49__.RAST.CDS.41, Lactobacillus_reuteri_I49__.RAST.CDS.324, Lactobacillus_reuteri_I49__.RAST.CDS.39, Lactobacillus_reuteri_I49__.RAST.CDS.1639, Lactobacillus_reuteri_I49__.RAST.CDS.1224, Lactobacillus_reuteri_I49__.RAST.CDS.1225, Lactobacillus_reuteri_I49__.RAST.CDS.1226, Lactobacillus_reuteri_I49__.RAST.CDS.1222, Lactobacillus_reuteri_I49__.RAST.CDS.1220, Lactobacillus_reuteri_I49__.RAST.CDS.1221, Lactobacillus_reuteri_I49__.RAST.CDS.1223

Subsystem: Arginine and proline metabolism